Tryptophan metabolism in Escherichia coli CUMT8
Subsystem of AGORA2 Escherichia coli CUMT8, a genome-scale metabolic model of Escherichia coli CUMT8, version 2.01. It holds 18 reactions and 26 genes.

- 5-hydroxy-L-tryptophan + proton → Carbon dioxide + Serotonin in the cytosol. 5-Hydroxy-L-Tryptophan Decarboxy-Lyase (EC 4.1.1.28), encoded by ECMT8_RS17690 or WP_001005579.1.
- 5-hydroxykynurenine + proton → 5-Hydroxykynurenamine + Carbon dioxide in the cytosol. 5-Hydroxykynurenamine Decarboxy-Lyase (EC 4.1.1.28), encoded by ECMT8_RS17690 or WP_001005579.1.
- 2 Acetyl-CoA ⇌ Acetoacetyl-CoA + Coenzyme A in the cytosol. Acetyl Coenzyme A C-Acetyltransferase (EC 2.3.1.9), encoded by (ECMT8_RS08250 or ECMT8_RS22510 or WP_000531953.1 or WP_000438789.1) or (ECMT8_RS22510 or ECMT8_RS19175 or ECMT8_RS08250 or WP_000656022.1).
- chorismate + L-glutamine → anthranilate + L-glutamate + proton + Pyruvate in the cytosol. anthranilate synthase (EC 4.1.3.27), encoded by 752790.3.3918_1.peg or 752790.3.3919_2_5.peg.
- anthranilate + 5-Phospho-alpha-D-ribose 1-diphosphate → Diphosphate + N-(5-Phospho-D-ribosyl)anthranilate in the cytosol. anthranilate phosphoribosyltransferase (EC 2.4.2.18), encoded by 752790.3.3919_2_5.peg.
- N-(5-Phospho-D-ribosyl)anthranilate ⇌ 1-(2-Carboxyphenylamino)-1-deoxy-D-ribulose 5-phosphate in the cytosol. phosphoribosylanthranilate isomerase (EC 5.3.1.24), encoded by 752790.3.3920_9_6.peg.
- 1-(2-Carboxyphenylamino)-1-deoxy-D-ribulose 5-phosphate + proton → C-(3-Indolyl)-glycerol 3-phosphate + Carbon dioxide + Water in the cytosol. indole-3-glycerol-phosphate synthase (EC 4.1.1.48), encoded by 752790.3.3920_9_6.peg.
- C-(3-Indolyl)-glycerol 3-phosphate + L-serine → Glyceraldehyde 3-phosphate + Water + L-tryptophan in the cytosol. tryptophan synthase (indoleglycerol phosphate) (EC 4.2.1.20), encoded by 752790.3.3921_11.peg or 752790.3.3922_10.peg.
- C-(3-Indolyl)-glycerol 3-phosphate ⇌ Glyceraldehyde 3-phosphate + Indole in the cytosol. (1S,2R)-1-C-(indol-3-yl)glycerol 3-phosphate (EC 4.2.1.20), encoded by (ECMT8_RS03160 and ECMT8_RS03165) or ECMT8_RS16050.
- Indole + L-serine → Water + L-tryptophan in the cytosol. tryptophan synthase (indole) (EC 4.2.1.122, 4.2.1.20), encoded by (ECMT8_RS03165 and ECMT8_RS03160) or ECMT8_RS16050.
- proton + L-tryptophan → Carbon dioxide + Tryptamine in the cytosol. L-Tryptophan Decarboxy-Lyase (EC 4.1.1.28), encoded by ECMT8_RS17690 or WP_001005579.1.
- O2 + L-tryptophan → Carbon dioxide + Water + Indole-3-acetamide in the cytosol. Tryptophan 2-monooxygenase (EC 1.13.12.3), no gene assigned.
- Water + L-tryptophan → Indole + Ammonium + Pyruvate in the cytosol. Tryptophanase (L-tryptophan) irreversible, no gene assigned.
- chorismate + Ammonium → anthranilate + Water + proton + Pyruvate in the cytosol. anthranilate synthase 2 (EC 4.1.3.27), encoded by (ECMT8_RS03175 and ECMT8_RS03180) or (ECMT8_RS15885 or WP_000052173.1).
- 5-(beta-Formylethyl)-4,6-dihydroxypicolinate + Water + Nicotinamide adenine dinucleotide phosphate ⇌ 5-(beta-Carboxyethyl)-4,6-dihydroxypicolinate + 2 proton + Nicotinamide adenine dinucleotide phosphate - reduced in the cytosol. 5-(2-Formylethyl)-4,6-dihydroxypicolinate: NADP+ Oxidoreductase, encoded by ECMT8_RS14430 or WP_000799956.1 or WP_001289165.1.
- 5-(beta-Formylethyl)-4,6-dihydroxypicolinate + Water + Nicotinamide adenine dinucleotide ⇌ 5-(beta-Carboxyethyl)-4,6-dihydroxypicolinate + 2 proton + Nicotinamide adenine dinucleotide - reduced in the cytosol. 5-(2-Formylethyl)-4,6-dihydroxypicolinate: NAD+ Oxidoreductase, encoded by WP_001289165.1 or ECMT8_RS14430 or WP_000799956.1.
- 2 3-hydroxyanthranilate + 4 O2 → Cinnavalininate + 2 Hydrogen peroxide + 4 proton + 2 superoxide in the cytosol. Catalase (EC 1.11.1.6), encoded by ECMT8_RS17755 or ECMT8_RS11310.
- cis,cis-2-amino-3-(3-oxoprop-1-enyl)but-2-enedioate + proton → 2-aminomuconate 6-semialdehyde(1-) + Carbon dioxide in the cytosol. Picolinic Acid Decarboxylase (EC 4.1.1.45), encoded by WP_001265681.1.

Genes: ECMT8_RS17690, WP_001005579.1, ECMT8_RS08250, ECMT8_RS22510, WP_000531953.1, WP_000438789.1, ECMT8_RS19175, WP_000656022.1, 752790.3.3919_2_5.peg, 752790.3.3918_1.peg, ECMT8_RS03175, ECMT8_RS03180, ECMT8_RS15885, WP_000052173.1, ECMT8_RS14430, WP_000799956.1, WP_001289165.1, ECMT8_RS17755, ECMT8_RS11310, 752790.3.3920_9_6.peg, WP_001265681.1, 752790.3.3921_11.peg, 752790.3.3922_10.peg, ECMT8_RS03165, ECMT8_RS03160, ECMT8_RS16050